# Atrazine degradation - Acinetobacter sp. LUNF3
KEGG pathway acif00791
Organism: Acinetobacter sp. LUNF3 (Prokaryotes > Bacteria > other Gammaproteobacteria > Acinetobacter)
Derived from the reference map by orthology, which does not show that the pathway is active here.
Only part of this genome's gene assignments is listed here.
Class: Metabolism > Xenobiotics biodegradation and metabolism

[Reactions]
* Urea-1-carboxylate => CO2. Urea-1-carboxylate + H2O <=> 2 CO2 + 2 Ammonia (R00005, EC 3.5.1.54). Catalysed by allophanate hydrolase: atzF (MN200_12515).
